Model Exported from COBRA Toolbox (emilpaulitz/PCM): MetaCyc:GDP-alpha-D-glucose biosynthesis
Organism: an organism or community that the file does not name
4 reactions and 1 gene.

1. Phosphoglucomutase, EC 5.4.2.2
   beta-D-glucose 6-phosphate + 0.0395638 prot_G01366 → Glucose 1-phosphate  (chloroplast)
   Genes: ATN13_5G50950

2. Phosphoglucomutase (reversible), EC 5.4.2.2
   Glucose 1-phosphate + 0.11664 prot_G01366 → beta-D-glucose 6-phosphate  (chloroplast)
   Genes: ATN13_5G50950

3. alpha-D-glucose 1,6-phosphomutase, EC 5.4.2.2
   2 H+, proton + Glucose 1-phosphate + 0.11664 prot_G01366 → D-Glucose 6-phosphate  (chloroplast)
   Genes: ATN13_5G50950

4. alpha-D-glucose 1,6-phosphomutase (reversible), EC 5.4.2.2
   D-Glucose 6-phosphate + 0.0395638 prot_G01366 → 2 H+, proton + Glucose 1-phosphate  (chloroplast)
   Genes: ATN13_5G50950